Eicosanoid metabolism in Homo sapiens
Subsystem of MDAMB_231 (SysBioChalmers/EnzymeConstrained_humanModels), a genome-scale metabolic model of Homo sapiens. It holds 16 reactions and 19 genes.

reaction | equation | compartment | EC | gene rule | PMID
HMR_8546 | (13E)-11alpha-hydroxy-9,15-dioxoprost-13-enoate + H+ + NADPH <-> NADP+ + prostaglandin E1 | cytosol | - | DHRS4 or CBR1 or CBR3 | -
HMR_8548 | H2O + leukotriene C4 <-> glutamate + LTD4 | endoplasmic reticulum | 2.3.2.2 | GGT5 or GGT1 or GGT7 | -
HMR_8552 | H2O + LTD4 <-> glycine + leukotriene E4 | cytosol | - | - | -
HMR_8557 | arachidonate + H+ + NADPH + 2 O2 -> H2O + NADP+ + prostaglandin H2 | cytosol | 1.14.99.1 | PTGS2 or PTGS1 | -
HMR_8558 | arachidonate + H+ + NADPH + 2 O2 -> H2O + NADP+ + prostaglandin H2 | endoplasmic reticulum | 1.14.99.1 | PTGS2 or PTGS1 | -
HMR_8560 | prostaglandin E2 <-> prostaglandin H2 | endoplasmic reticulum | 5.3.99.3 | PTGES3 or PTGES2 or PTGES | -
RE3335M: Long-Chain-Fatty-Acid- Coenzyme A Ligase | 6,7-dihydro-5-oxo-12-epi-LTB4 + ATP + CoA <-> 5-oxo-12(R)-hydroxy-eicosa-(8E,10E,14Z)-trienoyl-CoA + AMP + PPi | mitochondria | 6.2.1.3 | ACSL4 or ACSL3 or ACSL1 or ACSL5 | 9784915
RE3335R: Long-Chain-Fatty-Acid- Coenzyme A Ligase | 6,7-dihydro-5-oxo-12-epi-LTB4 + ATP + CoA <-> 5-oxo-12(R)-hydroxy-eicosa-(8E,10E,14Z)-trienoyl-CoA + AMP + PPi | endoplasmic reticulum | 6.2.1.3 | ACSL4 or ACSL3 or ACSL1 or ACSL5 | 9784915
RE3335X: Long-Chain-Fatty-Acid- Coenzyme A Ligase | 6,7-dihydro-5-oxo-12-epi-LTB4 + ATP + CoA <-> 5-oxo-12(R)-hydroxy-eicosa-(8E,10E,14Z)-trienoyl-CoA + AMP + PPi | peroxisome | 6.2.1.3 | ACSL4 or ACSL3 or ACSL1 or ACSL5 | 9784915
RE3434C: Leukotriene-B4 20-Monooxygenase | 10,11-dihydro-12-epi-LTB4 + H+ + NADPH + O2 -> 20-OH-10,11-dihydro-LTB4 + H2O + NADP+ | cytosol | 1.14.13.30 | - | 8244977, 9862787
RE3446M: Long-Chain-Fatty-Acid- Coenzyme A Ligase | 10,11-dihydro-12-epi-LTB4 + ATP + CoA <-> 10,11-dihydro-LTB4-CoA + AMP + PPi | mitochondria | 6.2.1.3 | ACSL4 or ACSL3 or ACSL1 or ACSL5 | 9784915
RE3446R: Long-Chain-Fatty-Acid- Coenzyme A Ligase | ATP + CoA + 10,11-dihydro-12-epi-LTB4 <-> 10,11-dihydro-LTB4-CoA + AMP + PPi | endoplasmic reticulum | 6.2.1.3 | ACSL4 or ACSL3 or ACSL1 or ACSL5 | 9784915
RE3446X: Long-Chain-Fatty-Acid- Coenzyme A Ligase | 10,11-dihydro-12-epi-LTB4 + ATP + CoA <-> 10,11-dihydro-LTB4-CoA + AMP + PPi | peroxisome | 6.2.1.3 | ACSL4 or ACSL3 or ACSL1 or ACSL5 | 9784915
RE3580X: Acyl Coenzyme A Oxidase | O2 + omega-COOH-dinor-LTE4-CoA -> 18-COOH-(16E)-dinor-LTE5-CoA + H2O2 | peroxisome | 1.3.3.6 | ACAA1 or ACOX3 or ACOX1 or ACOX2 | 12054595
TXB2c: Formation of Thromboxane B2 | H2O + thromboxane A2 <-> Thromboxane B2 | cytosol | - | - | 21962087
RE3477C1: NAD Dependent 11-Hydroxythromboxane B2 Dehydrogenase | NAD+ + Thromboxane B2 -> 11-dehydro-thromboxane B2 + H+ + NADH | cytosol | - | - | -